Aminobenzoate degradation - Janthinobacterium sp. 17J80-10
KEGG pathway jaj00627
Organism: Janthinobacterium sp. 17J80-10 (Prokaryotes > Bacteria > Betaproteobacteria > Janthinobacterium)
The steps and any description are KEGG's general ones. This genome's genes are matched to them by orthology.
Class: Metabolism > Xenobiotics biodegradation and metabolism

Reactions:
- Benzoyl phosphate => Benzoate. Benzoyl phosphate + H2O <=> Benzoate + Orthophosphate (R01421, EC 3.6.1.7). Catalysed by acylphosphatase: EKL02_17685.
- Links Ferulate and Feruloyl-CoA. Ferulate + CoA + ATP <=> Feruloyl-CoA + Products of ATP breakdown (R05744, EC 6.2.1.34). Catalysed by trans-feruloyl-CoA synthase: EKL02_03965.
- Phenol => 4-Hydroxybenzoate. 4-Hydroxybenzoate <=> Phenol + CO2 (R01238, EC 4.1.1.61). Catalysed by flavin prenyltransferase: EKL02_17470.
- Nitrobenzene => Catechol. Nitrobenzene + Oxygen + NADH + H+ <=> Catechol + Nitrite + NAD+ (R07706, EC 1.14.12.23). Catalysed by naphthalene 1,2-dioxygenase ferredoxin component: EKL02_16420; naphthalene 1,2-dioxygenase ferredoxin reductase component: EKL02_16445.
- Crotonoyl-CoA => (S)-3-Hydroxybutanoyl-CoA. (S)-3-Hydroxybutanoyl-CoA <=> Crotonoyl-CoA + H2O (R03026, EC 4.2.1.17). Catalysed by enoyl-CoA hydratase: EKL02_17340.
- Benzamide => Benzoate. Benzamide + H2O <=> Benzoate + Ammonia (R05590, EC 3.5.1.4). Catalysed by amidase: EKL02_06890.
